# Biosynthesis of secondary metabolites - Vigna umbellata (ricebean) (part 3 of 6)
KEGG pathway vum01110
Organism: Vigna umbellata (ricebean) (Eukaryotes > Plants > Eudicots > Pea family)
Projected from a reference pathway through KEGG orthologs, so not all of it need apply to this organism.
Only part of this genome's gene assignments is listed here.

Lycopene biosynthesis, geranylgeranyl-PP => lycopene (module M00097, partly present)
(10) all-trans-Phytofluene <=> all-trans-zeta-Carotene. all-trans-Phytofluene + Acceptor <=> all-trans-zeta-Carotene + Reduced acceptor (R04787, EC 1.3.5.5). Catalysed by 15-cis-phytoene desaturase: PDS3.
(11) all-trans-zeta-Carotene <=> all-trans-Neurosporene. all-trans-zeta-Carotene + Reduced acceptor + Oxygen <=> all-trans-Neurosporene + 2 H2O + Acceptor (R04798, EC 1.3.5.6). Catalysed by zeta-carotene desaturase: ZDS.
(12) all-trans-Neurosporene <=> Lycopene. all-trans-Neurosporene + Reduced acceptor + Oxygen <=> Lycopene + Acceptor + 2 H2O (R04800, EC 1.3.5.6). Catalysed by zeta-carotene desaturase: ZDS.

Phylloquinone biosynthesis, chorismate (+ phytyl-PP) => phylloquinol (module M00932, partly present)
(1) Chorismate <=> Isochorismate (R01717, EC 5.4.4.2). Catalysed by isochorismate synthase / 2-succinyl-5-enolpyruvyl-6-hydroxy-3-cyclohexene-1-carboxylate synthase / 2-succinyl-6-hydroxy-2,4-cyclohexadiene-1-carboxylate synthase / o-succinylbenzoate synthase: PHYLLO (124835470).
(2) Isochorismate <=> 2-Succinyl-5-enolpyruvyl-6-hydroxy-3-cyclohexene-1-carboxylate. Isochorismate + 2-Oxoglutarate <=> 2-Succinyl-5-enolpyruvyl-6-hydroxy-3-cyclohexene-1-carboxylate + CO2 (R08165, EC 2.2.1.9). Catalysed by isochorismate synthase / 2-succinyl-5-enolpyruvyl-6-hydroxy-3-cyclohexene-1-carboxylate synthase / 2-succinyl-6-hydroxy-2,4-cyclohexadiene-1-carboxylate synthase / o-succinylbenzoate synthase: PHYLLO.
(3) 2-Succinyl-5-enolpyruvyl-6-hydroxy-3-cyclohexene-1-carboxylate <=> (1R,6R)-6-Hydroxy-2-succinylcyclohexa-2,4-diene-1-carboxylate. 2-Succinyl-5-enolpyruvyl-6-hydroxy-3-cyclohexene-1-carboxylate <=> (1R,6R)-6-Hydroxy-2-succinylcyclohexa-2,4-diene-1-carboxylate + Pyruvate (R08166, EC 4.2.99.20). Catalysed by isochorismate synthase / 2-succinyl-5-enolpyruvyl-6-hydroxy-3-cyclohexene-1-carboxylate synthase / 2-succinyl-6-hydroxy-2,4-cyclohexadiene-1-carboxylate synthase / o-succinylbenzoate synthase: PHYLLO.
(4) (1R,6R)-6-Hydroxy-2-succinylcyclohexa-2,4-diene-1-carboxylate <=> 2-Succinylbenzoate. 2-Succinylbenzoate + H2O <=> (1R,6R)-6-Hydroxy-2-succinylcyclohexa-2,4-diene-1-carboxylate (R04031, EC 4.2.1.113). Catalysed by isochorismate synthase / 2-succinyl-5-enolpyruvyl-6-hydroxy-3-cyclohexene-1-carboxylate synthase / 2-succinyl-6-hydroxy-2,4-cyclohexadiene-1-carboxylate synthase / o-succinylbenzoate synthase: PHYLLO.
(5) 2-Succinylbenzoate <=> 2-Succinylbenzoyl-CoA. ATP + 2-Succinylbenzoate + CoA <=> AMP + Diphosphate + 2-Succinylbenzoyl-CoA (R04030, EC 6.2.1.26). Catalysed by o-succinylbenzoate---CoA ligase: AAE14 (124845206).
(6) 2-Succinylbenzoyl-CoA <=> 1,4-Dihydroxy-2-naphthoyl-CoA. 2-Succinylbenzoyl-CoA <=> 1,4-Dihydroxy-2-naphthoyl-CoA + H2O (R07263, EC 4.1.3.36). Catalysed by naphthoate synthase: ECHID (124821721).
(7) 1,4-Dihydroxy-2-naphthoyl-CoA <=> 1,4-Dihydroxy-2-naphthoate. 1,4-Dihydroxy-2-naphthoyl-CoA + H2O <=> 1,4-Dihydroxy-2-naphthoate + CoA (R07262, EC 3.1.2.28). Catalysed by 1,4-dihydroxy-2-naphthoyl-CoA hydrolase: 124828363, 124828364, 124843163, 124843165.
(8) 1,4-Dihydroxy-2-naphthoate => 2-Carboxy-1,4-naphthoquinone. Reaction R12254.
(9) 2-Carboxy-1,4-naphthoquinone + Phytyl diphosphate <=> 2-Phytyl-1,4-naphthoquinone. Reaction R12255.
(10) 2-Phytyl-1,4-naphthoquinone <=> Demethylphylloquinol. 2-Phytyl-1,4-naphthoquinone + NADPH + H+ <=> Demethylphylloquinol + NADP+ (R11061, EC 1.6.5.12). Catalysed by demethylphylloquinone reductase: NDC1 (124834409).
(11) Demethylphylloquinol <=> Phylloquinol. Demethylphylloquinol + S-Adenosyl-L-methionine <=> Phylloquinol + S-Adenosyl-L-homocysteine (R04994, EC 2.1.1.329). Catalysed by demethylphylloquinol methyltransferase: MENG (124846184).

Siroheme biosynthesis, glutamyl-tRNA => siroheme (module M00846, partly present)
(1) L-Glutamyl-tRNA(Glu) <=> (S)-4-Amino-5-oxopentanoate. Reaction R04109 (LOC124828682, LOC124828683, LOC124831860, LOC124842087), as in step 2 of module M00121.
(2) (S)-4-Amino-5-oxopentanoate <=> 5-Aminolevulinate. Reaction R02272 (124832241, 124832243), as in step 3 of module M00121.
(3) 5-Aminolevulinate <=> Porphobilinogen. Reaction R00036 (124842912, 124842914), as in step 4 of module M00121.
(4) Porphobilinogen <=> Hydroxymethylbilane. Reaction R00084 (124831544, 124841362), as in step 5 of module M00121.
(5) Hydroxymethylbilane <=> Uroporphyrinogen III. Reaction R03165 (HEMD), as in step 6 of module M00121.
(6) Uroporphyrinogen III <=> Precorrin 2. 2 S-Adenosyl-L-methionine + Uroporphyrinogen III <=> 2 S-Adenosyl-L-homocysteine + Precorrin 2 (R03194, EC 2.1.1.107). Catalysed by uroporphyrin-III C-methyltransferase: UPM1 (124840402), 124840403.
(7) Precorrin 2 <=> Sirohydrochlorin. Reaction R03947.
(8) Sirohydrochlorin <=> Siroheme. Siroheme + 2 H+ <=> Fe2+ + Sirohydrochlorin (R02864, EC 4.99.1.4). Catalysed by sirohydrochlorin ferrochelatase: SIRB (124823623).

C5 isoprenoid biosynthesis, mevalonate pathway (module M00095, partly present)
(1) Acetyl-CoA <=> Acetoacetyl-CoA. 2 Acetyl-CoA <=> CoA + Acetoacetyl-CoA (R00238, EC 2.3.1.16, 2.3.1.9). Catalysed by acetyl-CoA C-acetyltransferase: 124820990; acetyl-CoA acyltransferase 1: 124821194, 124821205, 124838734.
(2) Acetoacetyl-CoA + Acetyl-CoA <=> (S)-3-Hydroxy-3-methylglutaryl-CoA. (S)-3-Hydroxy-3-methylglutaryl-CoA + CoA <=> Acetyl-CoA + H2O + Acetoacetyl-CoA (R01978, EC 2.3.3.10). Catalysed by hydroxymethylglutaryl-CoA synthase: 124827484, 124827485, 124828906.
(3) (S)-3-Hydroxy-3-methylglutaryl-CoA <=> (R)-Mevalonate. (R)-Mevalonate + CoA + 2 NADP+ <=> (S)-3-Hydroxy-3-methylglutaryl-CoA + 2 NADPH + 2 H+ (R02082, EC 1.1.1.34). Catalysed by hydroxymethylglutaryl-CoA reductase (NADPH): 124820624, 124835565, 124844661.
(4) (R)-Mevalonate <=> (R)-5-Phosphomevalonate. ATP + (R)-Mevalonate <=> ADP + (R)-5-Phosphomevalonate (R02245, EC 2.7.1.36). Catalysed by mevalonate kinase: MK (124836004).
(5) (R)-5-Phosphomevalonate <=> (R)-5-Diphosphomevalonate. Reaction R03245.
(6) (R)-5-Diphosphomevalonate <=> Isopentenyl diphosphate. ATP + (R)-5-Diphosphomevalonate <=> ADP + Orthophosphate + Isopentenyl diphosphate + CO2 (R01121, EC 4.1.1.33). Catalysed by diphosphomevalonate decarboxylase: 124827796.
(7) Isopentenyl diphosphate <=> Dimethylallyl diphosphate. Reaction R01123 (124826470), as in step 8 of module M00096.

Glyoxylate cycle (module M00012, partly present)
(1) Acetyl-CoA + Oxaloacetate <=> Citrate. Reaction R00351.
(2) Citrate <=> cis-Aconitate. Citrate <=> cis-Aconitate + H2O (R01325, EC 4.2.1.3). Catalysed by aconitate hydratase: LOC124820435 (124820435), LOC124822414 (124822414), ACO1 (124848445).
(3) cis-Aconitate <=> Isocitrate. Isocitrate <=> cis-Aconitate + H2O (R01900, EC 4.2.1.3). Catalysed by aconitate hydratase: LOC124820435, LOC124822414, ACO1.
(4) Isocitrate <=> Glyoxylate. Isocitrate <=> Succinate + Glyoxylate (R00479, EC 4.1.3.1). Catalysed by isocitrate/methylisocitrate lyase: 124826101.
(5) Acetyl-CoA + Glyoxylate <=> (S)-Malate. (S)-Malate + CoA <=> Acetyl-CoA + H2O + Glyoxylate (R00472, EC 2.3.3.9). Catalysed by malate synthase: 124846886, 124848207.
(6) (S)-Malate <=> Oxaloacetate. (S)-Malate + NAD+ <=> Oxaloacetate + NADH + H+ (R00342, EC 1.1.1.37). Catalysed by malate dehydrogenase: 124842792, 124843944; malate dehydrogenase: 124824694, MDH (124826986), MMDH1 (124830779).

Ornithine-ammonia cycle (module M00978, partly present)
(1) Ammonia <=> L-Glutamine. ATP + L-Glutamate + Ammonia <=> ADP + Orthophosphate + L-Glutamine (R00253, EC 6.3.1.2). Catalysed by glutamine synthetase: 124825643, 124825644, 124825645, 124825646, GS2 (124832313), 124834104, 124834522.
(2) L-Glutamine <=> Carbamoyl phosphate. 2 ATP + L-Glutamine + HCO3- + H2O <=> 2 ADP + Orthophosphate + L-Glutamate + Carbamoyl phosphate (R00575, EC 6.3.5.5). Catalysed by carbamoyl-phosphate synthase large subunit: CARB (124834331); carbamoyl-phosphate synthase small subunit: 124838717, 124838719, 124841576.
(3) Carbamoyl phosphate <=> L-Citrulline. Carbamoyl phosphate + L-Ornithine <=> Orthophosphate + L-Citrulline (R01398, EC 2.1.3.3). Catalysed by ornithine carbamoyltransferase: 124829046.
(4) L-Citrulline <=> N-(L-Arginino)succinate. ATP + L-Citrulline + L-Aspartate <=> AMP + Diphosphate + N-(L-Arginino)succinate (R01954, EC 6.3.4.5). Catalysed by argininosuccinate synthase: LOC124822187 (124822187), LOC148206919 (148206919).
(5) N-(L-Arginino)succinate <=> L-Arginine. N-(L-Arginino)succinate <=> Fumarate + L-Arginine (R01086, EC 4.3.2.1). Catalysed by argininosuccinate lyase: 124835698.
(6) L-Arginine <=> CO2 + Ammonia. Reaction R13308.

Trehalose biosynthesis, D-glucose-1P => trehalose (module M00565, partly present)
(1) D-Glucose 1-phosphate <=> ADP-glucose. ATP + D-Glucose 1-phosphate <=> Diphosphate + ADP-glucose (R00948, EC 2.7.7.27). Catalysed by glucose-1-phosphate adenylyltransferase: 124825479, 124829044, 124830627, 124831570, APL1 (124833657), 124840833.
(2) ADP-glucose <=> Amylose. ADP-glucose + Amylose <=> ADP + Amylose (R02421, EC 2.4.1.21, 2.4.1.242). Catalysed by starch synthase: 124830074, 124832282, 124832845, 124833632, SS4 (124834746), SS1 (124845442), 124848809; granule-bound starch synthase: 124832293, 124832294, 124835325.
(3) Amylose <=> Starch (R02110, EC 2.4.1.18). Catalysed by 1,4-alpha-glucan branching enzyme: EMB2729 (124838080), 124845205.
(4) Starch <=> Maltodextrin. Starch + n H2O <=> (n+1) Maltodextrin (R11261, EC 3.2.1.68). Catalysed by isoamylase: DBE1 (124827116), ISA3 (124833156), ISA1 (124846929).
(5) Maltodextrin <=> 1-alpha-D-[(1->4)-alpha-D-Glucosyl](n-1)-alpha-D-glucopyranoside. Reaction R01824.
(6) 1-alpha-D-[(1->4)-alpha-D-Glucosyl](n-1)-alpha-D-glucopyranoside <=> alpha,alpha-Trehalose. Reaction R11256.

Mugineic acid biosynthesis, methionine => 3-epihydroxymugineic acid (module M00953, partly present)
(1) L-Methionine <=> S-Adenosyl-L-methionine. Reaction R00177 (124821483, 124825062, MAT3, 124836604, 124838241, 124838244, 124838269), as in step 1 of module M00368.
(2) S-Adenosyl-L-methionine <=> Nicotianamine. 3 S-Adenosyl-L-methionine <=> 3 5'-Methylthioadenosine + Nicotianamine (R00075, EC 2.5.1.43). Catalysed by nicotianamine synthase: 124829350, 124838978, 124846082.
(3) Nicotianamine <=> 3''-Deamino-3''-oxonicotianamine. Reaction R07277.
(4) 3''-Deamino-3''-oxonicotianamine <=> 2'-Deoxymugineic acid. 2'-Deoxymugineic acid + NAD+ <=> 3''-Deamino-3''-oxonicotianamine + NADH + H+ (R07141, EC 1.1.1.285). Catalysed by 3''-deamino-3''-oxonicotianamine reductase: 124823427, 124841073. Alternatively: 2'-Deoxymugineic acid + NADP+ <=> 3''-Deamino-3''-oxonicotianamine + NADPH + H+ (R07142, EC 1.1.1.285). Catalysed by 3''-deamino-3''-oxonicotianamine reductase: 124823427, 124841073.
(5) 2'-Deoxymugineic acid <=> Mugineic acid. Reaction R07185.
(6) Mugineic acid <=> 3-Epihydroxymugineic acid. Reaction R07186.
(7) From the product of step 4: 2'-Deoxymugineic acid <=> 3-Epihydroxy-2'-deoxymugineic acid. Reaction R07187.
(8) 3-Epihydroxy-2'-deoxymugineic acid <=> 3-Epihydroxymugineic acid. Reaction R12826.

Phenylalanine biosynthesis, chorismate => phenylpyruvate => phenylalanine (module M00024, partly present)
(1) Chorismate <=> Prephenate. Reaction R01715 (124821333, 124824114, 124834969, CM2, 124844613), as in step 1 of module M00040.
(2) Prephenate <=> Phenylpyruvate. Prephenate <=> Phenylpyruvate + H2O + CO2 (R01373, EC 4.2.1.51, 4.2.1.91). Catalysed by arogenate/prephenate dehydratase: 124831004, ADT1 (124833648), 124834156, 124838297, 124838300, 124840802, 124845670.
(3) Phenylpyruvate <=> L-Phenylalanine. L-Phenylalanine + 2-Oxoglutarate <=> Phenylpyruvate + L-Glutamate (R00694, EC 2.6.1.1, 2.6.1.5, 2.6.1.9). Catalysed by aspartate aminotransferase, chloroplastic: ASP5 (124825265); tyrosine aminotransferase: 124832073; histidinol-phosphate aminotransferase: LOC124839573, LOC148200598; aspartate aminotransferase, cytoplasmic: ASP3 (124820643); aspartate aminotransferase, mitochondrial: 124831969, ASP1 (124844149); bifunctional aspartate aminotransferase and glutamate/aspartate-prephenate aminotransferase: 124846732, 124847293.

Melatonin biosynthesis, plants, tryptophan => serotonin => melatonin (module M00936, partly present)
(1) L-Tryptophan <=> Tryptamine. L-Tryptophan <=> Tryptamine + CO2 (R00685, EC 4.1.1.105, 4.1.1.28). Catalysed by aromatic-L-amino-acid/L-tryptophan decarboxylase: 124836132, 124841189.
(2) Tryptamine <=> Serotonin. Reaction R12659.
(3) Serotonin <=> N-Acetylserotonin. Acetyl-CoA + Serotonin <=> CoA + N-Acetylserotonin (R02911, EC 2.3.1.87). Catalysed by aralkylamine N-acetyltransferase: NSI (124833506), 124849128, 124849129.
(4) N-Acetylserotonin <=> Melatonin. S-Adenosyl-L-methionine + N-Acetylserotonin <=> S-Adenosyl-L-homocysteine + Melatonin (R03130, EC 2.1.1.4). Catalysed by caffeic acid 3-O-methyltransferase / acetylserotonin O-methyltransferase / flavone 3'-O-methyltransferase: LOC124822830, OMT1, LOC124843151, LOC124844039, LOC148191436; acetylserotonin O-methyltransferase, plant: LOC124823806 (124823806), LOC124833179 (124833179), LOC124838593 (124838593).

Further reactions
* trans,trans-Farnesyl diphosphate <=> Presqualene diphosphate. 2 trans,trans-Farnesyl diphosphate <=> Diphosphate + Presqualene diphosphate (R00702, EC 2.5.1.21). Catalysed by farnesyl-diphosphate farnesyltransferase: 124835148.
* Presqualene diphosphate <=> Squalene. Presqualene diphosphate + NADPH + H+ <=> Diphosphate + Squalene + NADP+ (R02872, EC 2.5.1.21). Catalysed by farnesyl-diphosphate farnesyltransferase: 124835148.
* Squalene <=> (S)-2,3-Epoxysqualene. Squalene + Oxygen + [Reduced NADPH---hemoprotein reductase] <=> (S)-2,3-Epoxysqualene + [Oxidized NADPH---hemoprotein reductase] + H2O (R02874, EC 1.14.14.17). Catalysed by squalene monooxygenase: 124822950, 124831100, 124836056, 124844943, 124848568.
* Lanosterol <=> 4,4-Dimethyl-5alpha-cholesta-8,14,24-trien-3beta-ol. Lanosterol + 3 [Reduced NADPH---hemoprotein reductase] + 3 Oxygen <=> 4,4-Dimethyl-5alpha-cholesta-8,14,24-trien-3beta-ol + Formate + 3 [Oxidized NADPH---hemoprotein reductase] + 4 H2O (R05640, EC 1.14.14.154). Catalysed by sterol 14alpha-demethylase: 124847915.
* 4,4-Dimethyl-5alpha-cholesta-8,14,24-trien-3beta-ol <=> 14-Demethyllanosterol. 14-Demethyllanosterol + NADP+ <=> 4,4-Dimethyl-5alpha-cholesta-8,14,24-trien-3beta-ol + NADPH + H+ (R05639, EC 1.3.1.70). Catalysed by Delta14-sterol reductase: FK.
* Zymosterol <=> Fecosterol. S-Adenosyl-L-methionine + Zymosterol <=> S-Adenosyl-L-homocysteine + Fecosterol (R04427, EC 2.1.1.41). Catalysed by sterol 24-C-methyltransferase: SMT1.
* Vindoline + Catharanthine <=> 3',4'-Anhydrovinblastine (R05858). Catalysed by peroxidase PRX1: LOC124820900 (124820900), LOC124821807 (124821807), LOC148193169 (148193169), LOC148194711 (148194711), LOC148194720 (148194720), LOC148194721 (148194721), LOC148194737 (148194737), LOC148194738 (148194738).
* Isopentenyl phosphate <=> Isopentenyl diphosphate. ATP + Isopentenyl phosphate <=> ADP + Isopentenyl diphosphate (R10093, EC 2.7.4.26). Catalysed by isopentenyl phosphate kinase: 124826369.
* (S)-2,3-Epoxysqualene <=> beta-Amyrin (R06469, EC 5.4.99.39). Catalysed by beta-amyrin synthase: 124835932.
* beta-Amyrin <=> Oleanolic acid. beta-Amyrin + 3 Oxygen + 3 [Reduced NADPH---hemoprotein reductase] <=> Oleanolic acid + 3 [Oxidized NADPH---hemoprotein reductase] + 4 H2O (R10924, EC 1.14.14.126). Catalysed by beta-amyrin 28-monooxygenase: 124820552, CYP716A1 (124845221).
* (+)-Pinoresinol <=> Lariciresinol. Lariciresinol + NADP+ <=> (+)-Pinoresinol + NADPH + H+ (R10225, EC 1.23.1.1). Catalysed by pinoresinol/lariciresinol reductase: PRR1 (124823054).
* Lariciresinol <=> Secoisolariciresinol. Secoisolariciresinol + NADP+ <=> Lariciresinol + NADPH + H+ (R10226, EC 1.23.1.2). Catalysed by pinoresinol/lariciresinol reductase: PRR1.
* 4-Hydroxybenzoate + all-trans-Polyprenyl diphosphate <=> 4-Hydroxy-3-polyprenylbenzoate. all-trans-Polyprenyl diphosphate + 4-Hydroxybenzoate <=> 4-Hydroxy-3-polyprenylbenzoate + Diphosphate (R05000, EC 2.5.1.39). Catalysed by 4-hydroxybenzoate polyprenyltransferase: 124834528, PPT1 (124834536).
* 2-Methoxy-6-all-trans-polyprenyl-1,4-benzoquinol <=> 5-Methoxy-2-methyl-3-(all-trans-polyprenyl)benzene-1,4-diol. S-Adenosyl-L-methionine + 2-Methoxy-6-all-trans-polyprenyl-1,4-benzoquinol <=> S-Adenosyl-L-homocysteine + 5-Methoxy-2-methyl-3-(all-trans-polyprenyl)benzene-1,4-diol (R09737, EC 2.1.1.201). Catalysed by 2-methoxy-6-polyprenyl-1,4-benzoquinol methylase: 124835934.
* 3,4-Dihydroxy-L-phenylalanine <=> 4,5-seco-Dopa. 3,4-Dihydroxy-L-phenylalanine + Oxygen <=> 4,5-seco-Dopa (R08836, EC 1.13.11.-). Catalysed by 4,5-DOPA dioxygenase extradiol: LOC124846274 (124846274), LIGB (124846276).
* Indoleglycerol phosphate <=> Indole. Indoleglycerol phosphate <=> Indole + D-Glyceraldehyde 3-phosphate (R02340, EC 4.2.1.20). Catalysed by tryptophan synthase alpha chain: 124829684, 124835820; tryptophan synthase beta chain: 124820894; tryptophan synthase beta chain: 124839581.
* L-Aspartate <=> beta-Alanine. L-Aspartate <=> beta-Alanine + CO2 (R00489, EC 4.1.1.15). Catalysed by glutamate decarboxylase: 124821709, 124822197, 124826985, 124829077, 124829162.
* (R)-Pantoate + beta-Alanine <=> Pantothenate. ATP + (R)-Pantoate + beta-Alanine <=> AMP + Diphosphate + Pantothenate (R02473, EC 6.3.2.1). Catalysed by pantoate--beta-alanine ligase: 124840451.
* Canthaxanthin <=> Phoenicoxanthin. Canthaxanthin + 2 Reduced ferredoxin + H+ + Oxygen <=> Phoenicoxanthin + 2 Oxidized ferredoxin + H2O (R07568, EC 1.14.15.24). Catalysed by beta-carotene 3-hydroxylase: 124839876, 124844719.
* Phoenicoxanthin <=> Astaxanthin. Phoenicoxanthin + 2 Reduced ferredoxin + H+ + Oxygen <=> Astaxanthin + 2 Oxidized ferredoxin + H2O (R07572, EC 1.14.15.24). Catalysed by beta-carotene 3-hydroxylase: 124839876, 124844719.
* L-Arogenate <=> L-Phenylalanine. L-Arogenate <=> L-Phenylalanine + H2O + CO2 (R00691, EC 4.2.1.51, 4.2.1.91). Catalysed by arogenate/prephenate dehydratase: 124831004, ADT1, 124834156, 124838297, 124838300, 124840802, 124845670.
* L-Glutamate + L-Cysteine => gamma-L-Glutamyl-L-cysteine. ATP + L-Glutamate + L-Cysteine <=> ADP + Orthophosphate + gamma-L-Glutamyl-L-cysteine (R00894, EC 6.3.2.2). Catalysed by glutamate---cysteine ligase: GSH1 (124835154), 124835161.
* (S)-2,3-Epoxysqualene <=> Lupeol (R06466, EC 5.4.99.41). Catalysed by lupeol synthase: 124839344, 124848881.
* beta-Sitosterol <=> Stigmasterol. beta-Sitosterol + NADPH + H+ + Oxygen <=> Stigmasterol + NADP+ + 2 H2O (R07489, EC 1.14.19.41). Catalysed by sterol 22-desaturase: 124834997.
* 24-Methylenecholesterol <=> 24-epi-Campesterol. 24-Methylenecholesterol + NADPH + H+ <=> 24-epi-Campesterol + NADP+ (R11096, EC 1.3.1.-). Catalysed by Delta24-sterol reductase: DWF1.
* 24-epi-Campesterol <=> Brassicasterol. 24-epi-Campesterol + NADPH + H+ + Oxygen <=> Brassicasterol + NADP+ + 2 H2O (R11097, EC 1.14.19.41). Catalysed by sterol 22-desaturase: 124834997.
* Campest-4-en-3-one <=> 5alpha-Campestan-3-one. Campest-4-en-3-one + NADPH + H+ <=> 5alpha-Campestan-3-one + NADP+ (R07429, EC 1.3.1.22). Catalysed by steroid 5-alpha-reductase: DET2.
* Campestanol <=> 6-Deoxocathasterone. Campestanol + Oxygen + [Reduced NADPH---hemoprotein reductase] <=> 6-Deoxocathasterone + [Oxidized NADPH---hemoprotein reductase] + H2O (R07454, EC 1.14.14.178). Catalysed by steroid 22S-hydroxylase: DWF4, 124826501.
* 6-Deoxocathasterone <=> 6-Deoxoteasterone. 6-Deoxocathasterone + Oxygen <=> 6-Deoxoteasterone + H2O (R07448, EC 1.14.-.-). Catalysed by 3-epi-6-deoxocathasterone 23-monooxygenase: 124819874, 124834822; 3-epi-6-deoxocathasterone 23-monooxygenase: CYP90D1.
* 6-Deoxoteasterone <=> 3-Dehydro-6-deoxoteasterone. 6-Deoxoteasterone + [Reduced NADPH---hemoprotein reductase] + Oxygen <=> 3-Dehydro-6-deoxoteasterone + [Oxidized NADPH---hemoprotein reductase] + 2 H2O (R12965, EC 1.14.19.79). Catalysed by 3beta,22alpha-dihydroxysteroid 3-dehydrogenase: 124840902, 124840912, CPD.
* 6-Oxocampestanol <=> Cathasterone. 6-Oxocampestanol + Oxygen + NADPH <=> Cathasterone + NADP+ + H2O (R07430, EC 1.14.13.-). Catalysed by steroid 22S-hydroxylase: DWF4, 124826501.
* Cathasterone <=> Teasterone. Cathasterone + Oxygen + Reduced acceptor <=> Teasterone + H2O + Acceptor (R07431, EC 1.14.-.-). Catalysed by 3-epi-6-deoxocathasterone 23-monooxygenase: 124819874, 124834822; 3-epi-6-deoxocathasterone 23-monooxygenase: CYP90D1.
* Typhasterol <=> Castasterone. Typhasterol + NADPH + H+ + Oxygen <=> Castasterone + NADP+ + H2O (R07470, EC 1.14.-.-). Catalysed by typhasterol/6-deoxotyphasterol 2alpha-hydroxylase: 124820109.
* trans,trans-Farnesyl diphosphate <=> ditrans,polycis-Polyprenyl diphosphate. trans,trans-Farnesyl diphosphate + n Isopentenyl diphosphate <=> ditrans,polycis-Polyprenyl diphosphate + n Diphosphate (R05556, EC 2.5.1.87). Catalysed by ditrans,polycis-polyprenyl diphosphate synthase: 124821427, 124821433, CPT4 (124829206), 124832124, 124847039.
* trans,trans-Farnesyl diphosphate <=> alpha-Farnesene. trans,trans-Farnesyl diphosphate <=> alpha-Farnesene + Diphosphate (R08696, EC 4.2.3.46). Catalysed by alpha-farnesene synthase: 124843652.
* trans,trans-Farnesyl diphosphate <=> S-Farnesyl protein. trans,trans-Farnesyl diphosphate + Protein-cysteine <=> S-Farnesyl protein + Diphosphate (R09844, EC 2.5.1.58). Catalysed by protein farnesyltransferase subunit beta: ERA1 (124822095); protein farnesyltransferase/geranylgeranyltransferase type-1 subunit alpha: FTA (124843331).
* S-Farnesyl protein <=> Protein C-terminal S-farnesyl-L-cysteine. S-Farnesyl protein + H2O <=> Protein C-terminal S-farnesyl-L-cysteine + Peptide (R09845, EC 3.4.24.84). Catalysed by STE24 endopeptidase: ATSTE24 (124834727); intramembrane prenyl-peptidase: FACE2 (124836387).
* Protein C-terminal S-farnesyl-L-cysteine <=> Protein C-terminal S-farnesyl-L-cysteine methyl ester. S-Adenosyl-L-methionine + Protein C-terminal S-farnesyl-L-cysteine <=> S-Adenosyl-L-homocysteine + Protein C-terminal S-farnesyl-L-cysteine methyl ester (R04496, EC 2.1.1.100). Catalysed by protein-S-isoprenylcysteine O-methyltransferase: 124822200, 124822201.
* Farnesylcysteine <=> 2-trans,6-trans-Farnesal. Farnesylcysteine + Oxygen + H2O <=> 2-trans,6-trans-Farnesal + L-Cysteine + Hydrogen peroxide (R09562, EC 1.8.3.5, 1.8.3.6). Catalysed by prenylcysteine oxidase / farnesylcysteine lyase: FCLY (124847974).
* Protein C-terminal S-farnesyl-L-cysteine <=> Protein C-terminal S-farnesyl-L-cysteine methyl ester. Protein C-terminal S-farnesyl-L-cysteine + Methanol <=> Protein C-terminal S-farnesyl-L-cysteine methyl ester + H2O (R09846, EC 3.1.1.-). Catalysed by prenylcysteine alpha-carboxyl methylesterase: LOC124829569 (124829569), LOC124829627 (124829627), LOC124843776 (124843776).
* Lanosterol <=> 4,4-Dimethyl-5alpha-cholesta-8,14,24-trien-3beta-ol. Lanosterol + 6 Reduced ferredoxin + 6 H+ + 3 Oxygen <=> 4,4-Dimethyl-5alpha-cholesta-8,14,24-trien-3beta-ol + Formate + 6 Oxidized ferredoxin + 4 H2O (R12323, EC 1.14.15.36). Catalysed by sterol 14alpha-demethylase: 124847915.
* Zymosterol <=> 5alpha-Cholest-8-en-3beta-ol. Zymosterol + NADPH + H+ <=> 5alpha-Cholest-8-en-3beta-ol + NADP+ (R07498, EC 1.3.1.72). Catalysed by Delta24-sterol reductase: DWF1.
* Acyl-carrier protein + Malonyl-CoA <=> Malonyl-[acyl-carrier protein]. Malonyl-CoA + Acyl-carrier protein <=> CoA + Malonyl-[acyl-carrier protein] (R01626, EC 2.3.1.39). Catalysed by [acyl-carrier-protein] S-malonyltransferase: EMB3147 (124844824).
* Acetyl-CoA + Oxaloacetate <=> Citrate. ATP + Citrate + CoA <=> ADP + Orthophosphate + Acetyl-CoA + Oxaloacetate (R00352, EC 2.3.3.8). Catalysed by ATP citrate (pro-S)-lyase: 124820455, 124839205, 124841717, 124841733, 124845877, ACLA-3 (124848000).
* Acetyl-CoA <=> Malonyl-CoA. ATP + Acetyl-CoA + HCO3- <=> ADP + Orthophosphate + Malonyl-CoA (R00742, EC 6.4.1.2). Catalysed by acetyl-CoA carboxylase, biotin carboxylase subunit: CAC2 (124846939); acetyl-CoA carboxylase carboxyl transferase subunit alpha: CAC3 (124836747); acetyl-CoA carboxylase carboxyl transferase subunit beta: 124833435; acetyl-CoA carboxylase biotin carboxyl carrier protein: CAC1 (124826459), 124834932, 124835467; acetyl-CoA carboxylase / biotin carboxylase 1: 124848275.
* Acetaldehyde <=> Acetate. Acetaldehyde + NAD+ + H2O <=> Acetate + NADH + H+ (R00710, EC 1.2.1.3). Catalysed by aldehyde dehydrogenase (NAD+): ALDH3F1 (124819873), 124823127, 124825196, 124829944, 124832332, 124833004, 124834421, 124838651, 124839476, 124848699; aldehyde dehydrogenase family 7 member A1: 124819683.
* Acetate <=> Acetyl-CoA. ATP + Acetate + CoA <=> AMP + Diphosphate + Acetyl-CoA (R00235, EC 6.2.1.1). Catalysed by acetyl-CoA synthetase: ACS (124831517); acetate/butyrate---CoA ligase: AAE7 (124822424), 124839934.
* Propanoyl-CoA + Acetyl-CoA <=> 2-Methylacetoacetyl-CoA. Propanoyl-CoA + Acetyl-CoA <=> CoA + 2-Methylacetoacetyl-CoA (R00927, EC 2.3.1.16). Catalysed by acetyl-CoA acyltransferase 1: 124821194, 124821205, 124838734.
* cis-beta-D-Glucosyl-2-hydroxycinnamate <=> cis-2-Hydroxycinnamate. cis-beta-D-Glucosyl-2-hydroxycinnamate + H2O <=> cis-2-Hydroxycinnamate + D-Glucose (R04998, EC 3.2.1.21). Catalysed by beta-glucosidase: LOC124819789 (124819789), BGLU41 (124820413), LOC124821251 (124821251), 124821903, LOC124822225 (124822225), LOC124824993 (124824993), LOC124824994 (124824994), 124824996, LOC124825229 (124825229), LOC124826230 (124826230), LOC124836467 (124836467), 124837035, LOC124837353 (124837353), LOC124837386 (124837386), LOC124843766 (124843766), LOC124847952 (124847952), LOC124847953 (124847953), LOC124847955 (124847955), LOC124848685 (124848685), LOC124848826 (124848826), LOC124848827 (124848827), LOC124848833 (124848833); beta-glucosidase: 124821796, 124828372, 124828569, 124834839, 124834840, 124845272, 124847093; beta-glucosidase: 124832147, 124832662, 124833014, 124833670, 124833707, 124843370, 124843371.
* trans-Cinnamate <=> Cinnamoyl-CoA. ATP + trans-Cinnamate + CoA <=> AMP + Diphosphate + Cinnamoyl-CoA (R02255, EC 6.2.1.12). Catalysed by 4-coumarate--CoA ligase: 124820480, 124821864, 124826919, 124834000, 124835102, 124835105, 124835107, 124837978, ACOS5, 124840409, 124842685, 124843272, 124844293, 124847644.
* Cinnamoyl-CoA <=> p-Coumaroyl-CoA. Cinnamoyl-CoA + [Reduced NADPH---hemoprotein reductase] + Oxygen <=> p-Coumaroyl-CoA + [Oxidized NADPH---hemoprotein reductase] + H2O (R08815, EC 1.14.14.91). Catalysed by trans-cinnamate 4-monooxygenase: 124828697, 124830235, 124843217.
* p-Coumaroyl-CoA <=> p-Coumaroyl quinic acid. p-Coumaroyl-CoA + Quinate <=> CoA + p-Coumaroyl quinic acid (R07432, EC 2.3.1.133). Catalysed by shikimate O-hydroxycinnamoyltransferase: 124820009, 124825394, 124825722, SHT, 124831523, 124834861, 124834862, 124835901, 124835922, GLC, 124841123, 124841124, 124843270, 124843288, 124848202.
* p-Coumaroyl quinic acid <=> Chlorogenate. p-Coumaroyl quinic acid + [Reduced NADPH---hemoprotein reductase] + Oxygen <=> Chlorogenate + [Oxidized NADPH---hemoprotein reductase] + H2O (R04342, EC 1.14.14.96). Catalysed by 5-O-(4-coumaroyl)-D-quinate 3'-monooxygenase: CYP98A3.
* Caffeoyl-CoA <=> Chlorogenate. Caffeoyl-CoA + Quinate <=> CoA + Chlorogenate (R01945, EC 2.3.1.133). Catalysed by shikimate O-hydroxycinnamoyltransferase: 124820009, 124825394, 124825722, SHT, 124831523, 124834861, 124834862, 124835901, 124835922, GLC, 124841123, 124841124, 124843270, 124843288, 124848202.
* Caffeoyl-CoA <=> Eriodictyol chalcone. Caffeoyl-CoA + 3 Malonyl-CoA <=> Eriodictyol chalcone + 4 CoA + 3 CO2 (R07988, EC 2.3.1.74). Catalysed by chalcone synthase: LOC124820777, LOC124820778, LOC124823398, 124823446, 124827397, 124836030, LOC124841157, LOC124844025, 124844026, 124844028, LOC124845001, LOC148197846.
* Very-long-chain acyl-CoA + Malonyl-CoA <=> Very-long-chain 3-oxoacyl-CoA. Very-long-chain acyl-CoA + Malonyl-CoA <=> Very-long-chain 3-oxoacyl-CoA + CO2 + CoA (R10825, EC 2.3.1.199). Catalysed by 3-ketoacyl-CoA synthase: KCS7 (124821915), 124823743, KCS21 (124826795), 124830817, 124832074, 124832078, 124832715, 124834046, 124836026, 124836659, KCS10 (124838473), 124839416, 124839969, KCS15 (124842907), 124843115, 124843734, 124843854, 124844643, 124844645, 124844646, 124844647, 124845577, 124847771.
* Malonyl-CoA <=> Dodecanoyl-[acyl-carrier protein]. Malonyl-CoA + Acetyl-CoA <=> Dodecanoyl-[acyl-carrier protein] (R11671). Catalysed by 3-oxoacyl-[acyl-carrier protein] reductase: 124827911, 124830045; enoyl-[acyl-carrier protein] reductase I: 124837719, 124843574; [acyl-carrier-protein] S-malonyltransferase: EMB3147.
* 4-Hydroxybenzoate + all-trans-Nonaprenyl diphosphate <=> 3-Nonaprenyl-4-hydroxybenzoate. all-trans-Nonaprenyl diphosphate + 4-Hydroxybenzoate <=> Diphosphate + 3-Nonaprenyl-4-hydroxybenzoate (R07273, EC 2.5.1.39). Catalysed by 4-hydroxybenzoate polyprenyltransferase: 124834528, PPT1.
* (9Z,12Z,15Z)-Octadecatrienoic acid <=> 9(S)-HPOT. (9Z,12Z,15Z)-Octadecatrienoic acid + Oxygen <=> 9(S)-HPOT (R07864, EC 1.13.11.12). Catalysed by lipoxygenase: 124822078, 124827988, 124828293, 124828294, 124829656, LOX6, 124841523, 124842475, 124843986, 124848825.
* 9(S)-HPOT <=> 9,10-EOT. 9(S)-HPOT <=> 9,10-EOT + H2O (R07865, EC 4.2.1.92). Catalysed by hydroperoxide dehydratase: 124824367, 124824501, 124838995, 124838996, 124847334.
* 9(S)-HPOT <=> 3,6-Nonadienal + 9-Oxononanoic acid. 9(S)-HPOT <=> 9-Oxononanoic acid + 3,6-Nonadienal (R07868). Catalysed by hydroperoxide lyase: HPL1 (124829336).
* (9Z,12Z,15Z)-Octadecatrienoic acid <=> 2(R)-HPOT. (9Z,12Z,15Z)-Octadecatrienoic acid + Oxygen <=> 2(R)-HPOT (R12775, EC 1.13.11.92). Catalysed by fatty acid alpha-dioxygenase: 124840424.
* 13(S)-HPOT <=> 3-Hexenal + 12-Oxo-9(Z)-dodecenoic acid. 13(S)-HPOT <=> 12-Oxo-9(Z)-dodecenoic acid + 3-Hexenal (R07870). Catalysed by hydroperoxide lyase: HPL1.
* 3-Hexenal <=> 3-Hexenol. 3-Hexenal + NADH + H+ <=> 3-Hexenol + NAD+ (R10783, EC 1.1.1.1). Catalysed by alcohol dehydrogenase class-P: LOC124821241 (124821241), LOC124821614 (124821614), LOC124840113 (124840113), LOC124819452 (124819452), LOC124822401 (124822401), LOC124841115 (124841115), LOC124842241 (124842241), LOC148193165 (148193165).
* Mandelonitrile <=> Hydrogen cyanide. Mandelonitrile <=> Hydrogen cyanide + Benzaldehyde (R01767, EC 4.1.2.10). Catalysed by (R)-mandelonitrile lyase: 124835873.
* L-Cysteine + Hydrogen cyanide <=> 3-Cyano-L-alanine. L-Cysteine + Hydrogen cyanide <=> Hydrogen sulfide + 3-Cyano-L-alanine (R03524, EC 4.4.1.9). Catalysed by L-3-cyanoalanine synthase/ cysteine synthase: CYSC1.
* 3-Cyano-L-alanine <=> L-Aspartate. 3-Cyano-L-alanine + 2 H2O <=> L-Aspartate + Ammonia (R00486, EC 3.5.5.4). Catalysed by beta-cyano-L-alanine hydratase/nitrilase: 124824971.
* L-Aspartate <=> Oxaloacetate. L-Aspartate + 2-Oxoglutarate <=> Oxaloacetate + L-Glutamate (R00355, EC 2.6.1.1). Catalysed by aspartate aminotransferase, chloroplastic: ASP5; aspartate aminotransferase, cytoplasmic: ASP3; aspartate aminotransferase, mitochondrial: 124831969, ASP1.
* Oxaloacetate <=> Phosphoenolpyruvate. ATP + Oxaloacetate <=> ADP + Phosphoenolpyruvate + CO2 (R00341, EC 4.1.1.49). Catalysed by phosphoenolpyruvate carboxykinase (ATP): 124822051, PCK1 (124832691).
